Cardiolipin Biosynthesis CL(8:0/12:0/a-17:0/i-22:0) (SMP0227298)

Organism: Homo sapiens
Category: Metabolite Pathway / Metabolic

Description
Cardiolipin (CL) is an important component of the inner mitochondrial membrane where it constitutes about 20% of the total lipid composition. It is essential for the optimal function of numerous enzymes that are involved in mitochondrial energy metabolism (Wikipedia). Cardiolipin biosynthesis occurs mainly in the mitochondria, but there also exists an alternative synthesis route for CDP-diacylglycerol that takes place in the endoplasmic reticulum. This second route may supplement this pathway. All membrane-localized enzymes are coloured dark green in the image. First, dihydroxyacetone phosphate (or glycerone phosphate) from glycolysis is used by the cytosolic enzyme glycerol-3-phosphate dehydrogenase [NAD(+)] to synthesize sn-glycerol 3-phosphate. Second, the mitochondrial outer membrane enzyme glycerol-3-phosphate acyltransferase esterifies an acyl-group to the sn-1 position of sn-glycerol 3-phosphate to form 1-acyl-sn-glycerol 3-phosphate (lysophosphatidic acid or LPA). Third, the enzyme 1-acyl-sn-glycerol-3-phosphate acyltransferase converts LPA into phosphatidic acid (PA or 1,2-diacyl-sn-glycerol 3-phosphate) by esterifying an acyl-group to the sn-2 position of the glycerol backbone. PA is then transferred to the inner mitochondrial membrane to continue cardiolipin synthesis. Fourth, magnesium-dependent phosphatidate cytidylyltransferase catalyzes the conversion of PA into CDP-diacylglycerol. Fifth, CDP-diacylglycerol--glycerol-3-phosphate 3-phosphatidyltransferase synthesizes phosphatidylglycerophosphate (PGP). Sixth, phosphatidylglycerophosphatase and protein-tyrosine phosphatase dephosphorylates PGP to form phosphatidylglycerol (PG). Last, cardiolipin synthase catalyzes the synthesis of cardiolipin by transferring a phosphatidyl group from a second CDP-diacylglycerol to PG. It requires a divalent metal cation cofactor.

Proteins
Glycerol-3-phosphate dehydrogenase [NAD(+)], cytoplasmic (GPD1, P21695); 1-Acyl-sn-glycerol-3-phosphate acyltransferase epsilon (AGPAT5, Q9NUQ2); Phosphatidate cytidylyltransferase 2 (CDS2, O95674); CDP-diacylglycerol--glycerol-3-phosphate 3-phosphatidyltransferase, mitochondrial (PGS1, Q32NB8); Phosphatidylglycerophosphatase and protein-tyrosine phosphatase 1 (PTPMT1, Q8WUK0); Cardiolipin synthase (CRLS1, Q9UJA2); Glycerol-3-phosphate acyltransferase

Genes in the diagram
GPAM

Metabolites
CDP-DG(a-17:0/i-22:0); Coenzyme A; Cytidine monophosphate; Cytidine triphosphate; Dihydroxyacetone phosphate; Glycerol 3-phosphate; Hydrogen Ion; Lauroyl-CoA; LysoPA(8:0/0:0); NAD; NADH; Octanoyl-CoA; PA(8:0/12:0); PG(16:0/16:0); Phosphate; Pyrophosphate; Water

Reactions among these elements
1. Dihydroxyacetone phosphate + NADH => Glycerol 3-phosphate + NAD; enzyme: Glycerol-3-phosphate dehydrogenase [NAD(+)], cytoplasmic (GPD1)
2. Octanoyl-CoA + Glycerol 3-phosphate => Coenzyme A + LysoPA(8:0/0:0); enzyme: Glycerol-3-phosphate acyltransferase (GPAM)
3. LysoPA(8:0/0:0) + Lauroyl-CoA => Coenzyme A + PA(8:0/12:0); enzyme: 1-Acyl-sn-glycerol-3-phosphate acyltransferase epsilon

References
PMID 16678169, PMID 21173190, PMID 22409430, PMID 18238778, PMID 24549054, PMID 7772607, PMID 14702039, PMID 17974005